A KEGG organism pathway
Organism: Bacillus subtilis QB928 (Prokaryotes > Bacteria > Bacilli > Bacillus)
Projected from a reference pathway through KEGG orthologs, so not all of it need apply to this organism.

Reaction sequence 1:
(1) Sulfur-carrier protein => Adenylyl-[sulfur-carrier protein]. Sulfur-carrier protein + ATP <=> Adenylyl-[sulfur-carrier protein] + Diphosphate (R07459, EC 2.7.7.73). Catalysed by sulfur carrier protein ThiS adenylyltransferase: thiF (B657_11700).
(2) Adenylyl-[sulfur-carrier protein] => Thiocarboxy-[sulfur-carrier protein]. [Enzyme]-S-sulfanylcysteine + Adenylyl-[sulfur-carrier protein] + Reduced acceptor <=> AMP + Thiocarboxy-[sulfur-carrier protein] + [Enzyme]-cysteine + Acceptor (R07461, EC 2.8.1.4). Catalysed by tRNA uracil 4-sulfurtransferase: thiI (B657_29580).
(3) New starting compound: Glycine => Iminoglycine. Glycine + Oxygen <=> Iminoglycine + Hydrogen peroxide (R07463, EC 1.4.3.19). Catalysed by glycine oxidase: thiO (B657_11670).
(4) 1-Deoxy-D-xylulose 5-phosphate + Iminoglycine + Thiocarboxy-[sulfur-carrier protein] => 2-[(2R,5Z)-2-Carboxy-4-methylthiazol-5(2H)-ylidene]ethyl phosphate. 1-Deoxy-D-xylulose 5-phosphate + Iminoglycine + Thiocarboxy-[sulfur-carrier protein] <=> 2-[(2R,5Z)-2-Carboxy-4-methylthiazol-5(2H)-ylidene]ethyl phosphate + Sulfur-carrier protein + 2 H2O (R10247, EC 2.8.1.10). Catalysed by thiazole synthase: thiG (B657_11690).
(5) 2-[(2R,5Z)-2-Carboxy-4-methylthiazol-5(2H)-ylidene]ethyl phosphate <=> 2-(2-Carboxy-4-methylthiazol-5-yl)ethyl phosphate (R09977, EC 5.3.99.10). Catalysed by thiazole tautomerase (transcriptional regulator TenI): tenI (B657_11660).
(6) New starting compound: Aminoimidazole ribotide => 4-Amino-2-methyl-5-(phosphooxymethyl)pyrimidine. Aminoimidazole ribotide + S-Adenosyl-L-methionine <=> 4-Amino-2-methyl-5-(phosphooxymethyl)pyrimidine + 5'-Deoxyadenosine + L-Methionine + Formate + CO (R03472, EC 4.1.99.17). Catalysed by phosphomethylpyrimidine synthase: thiC (B657_08790).
(7) 4-Amino-2-methyl-5-(phosphooxymethyl)pyrimidine => 4-Amino-5-hydroxymethyl-2-methylpyrimidine diphosphate. ATP + 4-Amino-2-methyl-5-(phosphooxymethyl)pyrimidine <=> ADP + 4-Amino-5-hydroxymethyl-2-methylpyrimidine diphosphate (R04509, EC 2.7.4.7). Catalysed by hydroxymethylpyrimidine/phosphomethylpyrimidine kinase: thiD (B657_11710).
(8) 4-Amino-5-hydroxymethyl-2-methylpyrimidine diphosphate + 2-(2-Carboxy-4-methylthiazol-5-yl)ethyl phosphate => Thiamin monophosphate. 4-Amino-5-hydroxymethyl-2-methylpyrimidine diphosphate + 2-(2-Carboxy-4-methylthiazol-5-yl)ethyl phosphate <=> Thiamin monophosphate + Diphosphate + CO2 (R10712, EC 2.5.1.3). Catalysed by thiamine-phosphate pyrophosphorylase: thiE (B657_38290).
(9) Thiamin monophosphate => Thiamin diphosphate. ATP + Thiamin monophosphate <=> ADP + Thiamin diphosphate (R00617, EC 2.7.4.16). Catalysed by thiamine-monophosphate kinase: thiL (B657_05900).

Reaction sequence 2:
(1) 5-(2-Hydroxyethyl)-4-methylthiazole => 4-Methyl-5-(2-phosphooxyethyl)thiazole. ATP + 5-(2-Hydroxyethyl)-4-methylthiazole <=> ADP + 4-Methyl-5-(2-phosphooxyethyl)thiazole (R04448, EC 2.7.1.50). Catalysed by hydroxyethylthiazole kinase: thiM (B657_38300).
(2) New starting compound: 4-Amino-5-hydroxymethyl-2-methylpyrimidine => 4-Amino-2-methyl-5-(phosphooxymethyl)pyrimidine. ATP + 4-Amino-5-hydroxymethyl-2-methylpyrimidine <=> ADP + 4-Amino-2-methyl-5-(phosphooxymethyl)pyrimidine (R03471, EC 2.7.1.49). Catalysed by hydroxymethylpyrimidine/phosphomethylpyrimidine kinase: thiD.
(3) 4-Amino-2-methyl-5-(phosphooxymethyl)pyrimidine => 4-Amino-5-hydroxymethyl-2-methylpyrimidine diphosphate. Reaction R04509 (thiD), as in step 7 of reaction sequence 1.
(4) 4-Amino-5-hydroxymethyl-2-methylpyrimidine diphosphate + 4-Methyl-5-(2-phosphooxyethyl)thiazole => Thiamin monophosphate. 4-Amino-5-hydroxymethyl-2-methylpyrimidine diphosphate + 4-Methyl-5-(2-phosphooxyethyl)thiazole <=> Diphosphate + Thiamin monophosphate (R03223, EC 2.5.1.3). Catalysed by thiamine-phosphate pyrophosphorylase: thiE.

Further reactions:
- Thiamin monophosphate => Thiamine. Thiamin monophosphate + H2O <=> Thiamine + Orthophosphate (R02135, EC 3.1.3.1, 3.1.3.100). Catalysed by alkaline phosphatase: phoB (B657_05740), phoA (B657_09410); ribosome biogenesis GTPase / thiamine phosphate phosphatase: cpgA (B657_15780).
- Thiamine => Thiamin diphosphate. ATP + Thiamine <=> AMP + Thiamin diphosphate (R00619, EC 2.7.6.2). Catalysed by thiamine pyrophosphokinase: thiN (B657_15800).
- Thiamin diphosphate => Thiamin monophosphate. Thiamin diphosphate + H2O <=> Thiamin monophosphate + Orthophosphate (R00615, EC 3.6.1.-). Catalysed by ribosome biogenesis GTPase / thiamine phosphate phosphatase: cpgA.
- Thiamin diphosphate => Thiamin triphosphate. Thiamin diphosphate + ADP <=> Thiamin triphosphate + AMP (R11319, EC 2.7.4.3). Catalysed by adenylate kinase: adk (B657_01370).
- Thiamine => 4-Amino-5-hydroxymethyl-2-methylpyrimidine + 5-(2-Hydroxyethyl)-4-methylthiazole. Thiamine + H2O <=> 4-Amino-5-hydroxymethyl-2-methylpyrimidine + 5-(2-Hydroxyethyl)-4-methylthiazole + H+ (R02133, EC 3.5.99.2). Catalysed by thiaminase (transcriptional activator TenA): tenA (B657_11650).
- N-Formyl-4-amino-5-aminomethyl-2-methylpyrimidine => 4-Amino-5-aminomethyl-2-methylpyrimidine. N-Formyl-4-amino-5-aminomethyl-2-methylpyrimidine + H2O <=> 4-Amino-5-aminomethyl-2-methylpyrimidine + Formate (R11313, EC 3.5.1.-). Catalysed by formylaminopyrimidine deformylase: thiQ (B657_15350).
- 4-Amino-5-aminomethyl-2-methylpyrimidine => 4-Amino-5-hydroxymethyl-2-methylpyrimidine. 4-Amino-5-aminomethyl-2-methylpyrimidine + H2O <=> 4-Amino-5-hydroxymethyl-2-methylpyrimidine + Ammonia (R09993, EC 3.5.99.2). Catalysed by thiaminase (transcriptional activator TenA): tenA.
- D-Glyceraldehyde 3-phosphate + Pyruvate => 1-Deoxy-D-xylulose 5-phosphate. Pyruvate + D-Glyceraldehyde 3-phosphate <=> 1-Deoxy-D-xylulose 5-phosphate + CO2 (R05636, EC 2.2.1.7). Catalysed by 1-deoxy-D-xylulose-5-phosphate synthase: dxs (B657_24270).
- [Enzyme]-cysteine + L-Cysteine => [Enzyme]-S-sulfanylcysteine. [Enzyme]-cysteine + L-Cysteine <=> [Enzyme]-S-sulfanylcysteine + L-Alanine (R07460, EC 2.8.1.7). Catalysed by cysteine desulfurase: iscSA (B657_27510), nifS (B657_27880), iscSB (B657_29590).

This pathway is Thiamine metabolism - Bacillus subtilis QB928.
KEGG pathway bsq00730
Class: Metabolism > Metabolism of cofactors and vitamins

Modules complete in this genome:
- Thiamine salvage pathway, HMP/HET => TMP (M00899)
- Thiamine biosynthesis, prokaryotes, AIR (+ DXP/glycine) => TMP/TPP (M00895)
